One subsystem of filtered-Reactions.tbl (DriesClose/Validation-PaRMMoSaHN), a genome-scale metabolic model of an organism or community that the file does not name: 6 reactions and 3 genes.

reaction | equation | compartment | EC | gene rule | PMID
CTP:alpha-D-glucose-1-phosphate cytidylyltransferase | CTP + Glucose-1-phosphate <=> PPi + CDP-glucose | cytosol | 2.7.7.33 | NOEMGP_16890 | -
alpha-D-Glucose 1-phosphate 1,6-phosphomutase | Glucose-1-phosphate <=> D-glucose-6-phosphate | cytosol | 5.4.2.2, 2.7.5.1 | NOEMGP_11010 | -
D-Ribose 1,5-phosphomutase | Ribose 1-phosphate <=> ribose-5-phosphate | cytosol | 5.4.2.7, 2.7.5.6 | NOEMGP_05600 or NOEMGP_11010 | -
alpha-D-Hexose 1-phosphate 1,6-phosphomutase | alpha-D-Hexose 1-phosphate <=> alpha-D-Hexose 6-phosphate | cytosol | 5.4.2.2, 2.7.5.1 | NOEMGP_11010 | -
alpha-D-glucose 1,6-phosphomutase | Glucose-1-phosphate <=> beta-D-Glucose 6-phosphate | cytosol | 5.4.2.2, 2.7.5.1 | NOEMGP_11010 | -
D-Ribose 1,5-phosphomutase | Ribose 1-phosphate <=> alpha-D-Ribose 5-phosphate | cytosol | 5.4.2.7, 2.7.5.6 | NOEMGP_05600 or NOEMGP_11010 | -

Subsystem: streptomycin biosynthesis